ecModel_batch (SysBioChalmers/EnzymeConstrained_humanModels): Vitamin E metabolism (part 2 of 3)
Organism: Homo sapiens
332 reactions and 29 genes.

- 8.4175e-07 prot_O00154 [extracellular] + pmet_HMR_6473 [mitochondria] -> 5-carboxy-gamma-chromanol [mitochondria] + acetyl-CoA [mitochondria] + AMP [mitochondria] + 2 H+ [mitochondria] + H2O2 [mitochondria] + NADH [mitochondria] + PPi [mitochondria]. (No5), encoded by ACOT7.
- 1.5964e-07 prot_O14734 [extracellular] + pmet_HMR_6473 [mitochondria] -> 5-carboxy-gamma-chromanol [mitochondria] + acetyl-CoA [mitochondria] + AMP [mitochondria] + 2 H+ [mitochondria] + H2O2 [mitochondria] + NADH [mitochondria] + PPi [mitochondria]. (No6), encoded by ACOT8.
- 8.4175e-07 prot_P49753 [extracellular] + pmet_HMR_6473 [mitochondria] -> 5-carboxy-gamma-chromanol [mitochondria] + acetyl-CoA [mitochondria] + AMP [mitochondria] + 2 H+ [mitochondria] + H2O2 [mitochondria] + NADH [mitochondria] + PPi [mitochondria]. (No7), encoded by ACOT2.
- 4.9017e-08 prot_P30084 [extracellular] + pmet_HMR_6473 [mitochondria] -> 5-carboxy-gamma-chromanol [mitochondria] + acetyl-CoA [mitochondria] + AMP [mitochondria] + 2 H+ [mitochondria] + H2O2 [mitochondria] + NADH [mitochondria] + PPi [mitochondria]. (No8), encoded by ECHS1.
- 4.6296e-05 prot_Q6PCB7 [extracellular] + pmet_HMR_6473 [mitochondria] -> 5-carboxy-gamma-chromanol [mitochondria] + acetyl-CoA [mitochondria] + AMP [mitochondria] + 2 H+ [mitochondria] + H2O2 [mitochondria] + NADH [mitochondria] + PPi [mitochondria]. (No9), encoded by SLC27A1.
- 1.4172e-06 prot_P51659 [extracellular] + pmet_HMR_6473 [mitochondria] -> 5-carboxy-gamma-chromanol [mitochondria] + acetyl-CoA [mitochondria] + AMP [mitochondria] + 2 H+ [mitochondria] + H2O2 [mitochondria] + NADH [mitochondria] + PPi [mitochondria]. (No10), encoded by HSD17B4.
- 1.8769e-05 prot_P55084 [extracellular] + pmet_HMR_6473 [mitochondria] -> 5-carboxy-gamma-chromanol [mitochondria] + acetyl-CoA [mitochondria] + AMP [mitochondria] + 2 H+ [mitochondria] + H2O2 [mitochondria] + NADH [mitochondria] + PPi [mitochondria]. (No11), encoded by HADHB.
- 1.5288e-07 prot_Q16836 [extracellular] + pmet_HMR_6473 [mitochondria] -> 5-carboxy-gamma-chromanol [mitochondria] + acetyl-CoA [mitochondria] + AMP [mitochondria] + 2 H+ [mitochondria] + H2O2 [mitochondria] + NADH [mitochondria] + PPi [mitochondria]. (No12), encoded by HADH.
- 0.0095785 prot_O14975 [extracellular] + pmet_HMR_6473 [mitochondria] -> 5-carboxy-gamma-chromanol [mitochondria] + acetyl-CoA [mitochondria] + AMP [mitochondria] + 2 H+ [mitochondria] + H2O2 [mitochondria] + NADH [mitochondria] + PPi [mitochondria]. (No13), encoded by SLC27A2.
- 4.6296e-05 prot_Q5K4L6 [extracellular] + pmet_HMR_6473 [mitochondria] -> 5-carboxy-gamma-chromanol [mitochondria] + acetyl-CoA [mitochondria] + AMP [mitochondria] + 2 H+ [mitochondria] + H2O2 [mitochondria] + NADH [mitochondria] + PPi [mitochondria]. (No14), encoded by SLC27A3.
- 4.6296e-05 prot_Q4L235 [extracellular] + pmet_HMR_6473 [mitochondria] -> 5-carboxy-gamma-chromanol [mitochondria] + acetyl-CoA [mitochondria] + AMP [mitochondria] + 2 H+ [mitochondria] + H2O2 [mitochondria] + NADH [mitochondria] + PPi [mitochondria]. (No15), encoded by AASDH.
- 12.8601 prot_Q15067 [extracellular] + pmet_HMR_6473 [mitochondria] -> 5-carboxy-gamma-chromanol [mitochondria] + acetyl-CoA [mitochondria] + AMP [mitochondria] + 2 H+ [mitochondria] + H2O2 [mitochondria] + NADH [mitochondria] + PPi [mitochondria]. (No16), encoded by ACOX1.
- 4.6296e-05 prot_Q96CM8 [extracellular] + pmet_HMR_6473 [mitochondria] -> 5-carboxy-gamma-chromanol [mitochondria] + acetyl-CoA [mitochondria] + AMP [mitochondria] + 2 H+ [mitochondria] + H2O2 [mitochondria] + NADH [mitochondria] + PPi [mitochondria]. (No17), encoded by ACSF2.
- 4.6296e-05 prot_Q6P1M0 [extracellular] + pmet_HMR_6473 [mitochondria] -> 5-carboxy-gamma-chromanol [mitochondria] + acetyl-CoA [mitochondria] + AMP [mitochondria] + 2 H+ [mitochondria] + H2O2 [mitochondria] + NADH [mitochondria] + PPi [mitochondria]. (No18), encoded by SLC27A4.
- 1.8769e-05 prot_P42765 [extracellular] + pmet_HMR_6473 [mitochondria] -> 5-carboxy-gamma-chromanol [mitochondria] + acetyl-CoA [mitochondria] + AMP [mitochondria] + 2 H+ [mitochondria] + H2O2 [mitochondria] + NADH [mitochondria] + PPi [mitochondria]. (No19), encoded by ACAA2.
- 4.6296e-05 prot_Q4G176 [extracellular] + pmet_HMR_6473 [mitochondria] -> 5-carboxy-gamma-chromanol [mitochondria] + acetyl-CoA [mitochondria] + AMP [mitochondria] + 2 H+ [mitochondria] + H2O2 [mitochondria] + NADH [mitochondria] + PPi [mitochondria]. (No20), encoded by ACSF3.
- 8.4175e-07 prot_Q86TX2 [extracellular] + pmet_HMR_6473 [mitochondria] -> 5-carboxy-gamma-chromanol [mitochondria] + acetyl-CoA [mitochondria] + AMP [mitochondria] + 2 H+ [mitochondria] + H2O2 [mitochondria] + NADH [mitochondria] + PPi [mitochondria]. (No21), encoded by ACOT1.
- 4.5612e-06 prot_Q9UHK6 [extracellular] + pmet_HMR_6473 [mitochondria] -> 5-carboxy-gamma-chromanol [mitochondria] + acetyl-CoA [mitochondria] + AMP [mitochondria] + 2 H+ [mitochondria] + H2O2 [mitochondria] + NADH [mitochondria] + PPi [mitochondria]. (No22), encoded by AMACR.
- 1.5288e-07 prot_Q99714 [extracellular] + pmet_HMR_6472 [mitochondria] -> 7-carboxy-gamma-chromanol [mitochondria] + AMP [mitochondria] + 2 H+ [mitochondria] + H2O2 [mitochondria] + NADH [mitochondria] + PPi [mitochondria] + propanoyl-CoA [mitochondria]. (No2), encoded by HSD17B10.
- 2.3837e-06 prot_P40939 [extracellular] + pmet_HMR_6472 [mitochondria] -> 7-carboxy-gamma-chromanol [mitochondria] + AMP [mitochondria] + 2 H+ [mitochondria] + H2O2 [mitochondria] + NADH [mitochondria] + PPi [mitochondria] + propanoyl-CoA [mitochondria]. (No3), encoded by HADHA.
- 12.8601 prot_O15254 [extracellular] + pmet_HMR_6472 [mitochondria] -> 7-carboxy-gamma-chromanol [mitochondria] + AMP [mitochondria] + 2 H+ [mitochondria] + H2O2 [mitochondria] + NADH [mitochondria] + PPi [mitochondria] + propanoyl-CoA [mitochondria]. (No4), encoded by ACOX3.
- 8.4175e-07 prot_O00154 [extracellular] + pmet_HMR_6472 [mitochondria] -> 7-carboxy-gamma-chromanol [mitochondria] + AMP [mitochondria] + 2 H+ [mitochondria] + H2O2 [mitochondria] + NADH [mitochondria] + PPi [mitochondria] + propanoyl-CoA [mitochondria]. (No5), encoded by ACOT7.
- 1.5964e-07 prot_O14734 [extracellular] + pmet_HMR_6472 [mitochondria] -> 7-carboxy-gamma-chromanol [mitochondria] + AMP [mitochondria] + 2 H+ [mitochondria] + H2O2 [mitochondria] + NADH [mitochondria] + PPi [mitochondria] + propanoyl-CoA [mitochondria]. (No6), encoded by ACOT8.
- 8.4175e-07 prot_P49753 [extracellular] + pmet_HMR_6472 [mitochondria] -> 7-carboxy-gamma-chromanol [mitochondria] + AMP [mitochondria] + 2 H+ [mitochondria] + H2O2 [mitochondria] + NADH [mitochondria] + PPi [mitochondria] + propanoyl-CoA [mitochondria]. (No7), encoded by ACOT2.
- 4.9017e-08 prot_P30084 [extracellular] + pmet_HMR_6472 [mitochondria] -> 7-carboxy-gamma-chromanol [mitochondria] + AMP [mitochondria] + 2 H+ [mitochondria] + H2O2 [mitochondria] + NADH [mitochondria] + PPi [mitochondria] + propanoyl-CoA [mitochondria]. (No8), encoded by ECHS1.
- 4.6296e-05 prot_Q6PCB7 [extracellular] + pmet_HMR_6472 [mitochondria] -> 7-carboxy-gamma-chromanol [mitochondria] + AMP [mitochondria] + 2 H+ [mitochondria] + H2O2 [mitochondria] + NADH [mitochondria] + PPi [mitochondria] + propanoyl-CoA [mitochondria]. (No9), encoded by SLC27A1.
- 1.4172e-06 prot_P51659 [extracellular] + pmet_HMR_6472 [mitochondria] -> 7-carboxy-gamma-chromanol [mitochondria] + AMP [mitochondria] + 2 H+ [mitochondria] + H2O2 [mitochondria] + NADH [mitochondria] + PPi [mitochondria] + propanoyl-CoA [mitochondria]. (No10), encoded by HSD17B4.
- 1.8769e-05 prot_P55084 [extracellular] + pmet_HMR_6472 [mitochondria] -> 7-carboxy-gamma-chromanol [mitochondria] + AMP [mitochondria] + 2 H+ [mitochondria] + H2O2 [mitochondria] + NADH [mitochondria] + PPi [mitochondria] + propanoyl-CoA [mitochondria]. (No11), encoded by HADHB.
- 1.5288e-07 prot_Q16836 [extracellular] + pmet_HMR_6472 [mitochondria] -> 7-carboxy-gamma-chromanol [mitochondria] + AMP [mitochondria] + 2 H+ [mitochondria] + H2O2 [mitochondria] + NADH [mitochondria] + PPi [mitochondria] + propanoyl-CoA [mitochondria]. (No12), encoded by HADH.
- 0.0095785 prot_O14975 [extracellular] + pmet_HMR_6472 [mitochondria] -> 7-carboxy-gamma-chromanol [mitochondria] + AMP [mitochondria] + 2 H+ [mitochondria] + H2O2 [mitochondria] + NADH [mitochondria] + PPi [mitochondria] + propanoyl-CoA [mitochondria]. (No13), encoded by SLC27A2.
- 4.6296e-05 prot_Q5K4L6 [extracellular] + pmet_HMR_6472 [mitochondria] -> 7-carboxy-gamma-chromanol [mitochondria] + AMP [mitochondria] + 2 H+ [mitochondria] + H2O2 [mitochondria] + NADH [mitochondria] + PPi [mitochondria] + propanoyl-CoA [mitochondria]. (No14), encoded by SLC27A3.
- 4.6296e-05 prot_Q4L235 [extracellular] + pmet_HMR_6472 [mitochondria] -> 7-carboxy-gamma-chromanol [mitochondria] + AMP [mitochondria] + 2 H+ [mitochondria] + H2O2 [mitochondria] + NADH [mitochondria] + PPi [mitochondria] + propanoyl-CoA [mitochondria]. (No15), encoded by AASDH.
- 12.8601 prot_Q15067 [extracellular] + pmet_HMR_6472 [mitochondria] -> 7-carboxy-gamma-chromanol [mitochondria] + AMP [mitochondria] + 2 H+ [mitochondria] + H2O2 [mitochondria] + NADH [mitochondria] + PPi [mitochondria] + propanoyl-CoA [mitochondria]. (No16), encoded by ACOX1.
- 4.6296e-05 prot_Q96CM8 [extracellular] + pmet_HMR_6472 [mitochondria] -> 7-carboxy-gamma-chromanol [mitochondria] + AMP [mitochondria] + 2 H+ [mitochondria] + H2O2 [mitochondria] + NADH [mitochondria] + PPi [mitochondria] + propanoyl-CoA [mitochondria]. (No17), encoded by ACSF2.
- 4.6296e-05 prot_Q6P1M0 [extracellular] + pmet_HMR_6472 [mitochondria] -> 7-carboxy-gamma-chromanol [mitochondria] + AMP [mitochondria] + 2 H+ [mitochondria] + H2O2 [mitochondria] + NADH [mitochondria] + PPi [mitochondria] + propanoyl-CoA [mitochondria]. (No18), encoded by SLC27A4.
- 1.8769e-05 prot_P42765 [extracellular] + pmet_HMR_6472 [mitochondria] -> 7-carboxy-gamma-chromanol [mitochondria] + AMP [mitochondria] + 2 H+ [mitochondria] + H2O2 [mitochondria] + NADH [mitochondria] + PPi [mitochondria] + propanoyl-CoA [mitochondria]. (No19), encoded by ACAA2.
- 4.6296e-05 prot_Q4G176 [extracellular] + pmet_HMR_6472 [mitochondria] -> 7-carboxy-gamma-chromanol [mitochondria] + AMP [mitochondria] + 2 H+ [mitochondria] + H2O2 [mitochondria] + NADH [mitochondria] + PPi [mitochondria] + propanoyl-CoA [mitochondria]. (No20), encoded by ACSF3.
- 8.4175e-07 prot_Q86TX2 [extracellular] + pmet_HMR_6472 [mitochondria] -> 7-carboxy-gamma-chromanol [mitochondria] + AMP [mitochondria] + 2 H+ [mitochondria] + H2O2 [mitochondria] + NADH [mitochondria] + PPi [mitochondria] + propanoyl-CoA [mitochondria]. (No21), encoded by ACOT1.
- 4.5612e-06 prot_Q9UHK6 [extracellular] + pmet_HMR_6472 [mitochondria] -> 7-carboxy-gamma-chromanol [mitochondria] + AMP [mitochondria] + 2 H+ [mitochondria] + H2O2 [mitochondria] + NADH [mitochondria] + PPi [mitochondria] + propanoyl-CoA [mitochondria]. (No22), encoded by AMACR.
- 1.5288e-07 prot_Q99714 [extracellular] + pmet_HMR_6471 [mitochondria] -> 9-carboxy-gamma-chromanol [mitochondria] + acetyl-CoA [mitochondria] + AMP [mitochondria] + 2 H+ [mitochondria] + H2O2 [mitochondria] + NADH [mitochondria] + PPi [mitochondria]. (No2), encoded by HSD17B10.
- 2.3837e-06 prot_P40939 [extracellular] + pmet_HMR_6471 [mitochondria] -> 9-carboxy-gamma-chromanol [mitochondria] + acetyl-CoA [mitochondria] + AMP [mitochondria] + 2 H+ [mitochondria] + H2O2 [mitochondria] + NADH [mitochondria] + PPi [mitochondria]. (No3), encoded by HADHA.
- 12.8601 prot_O15254 [extracellular] + pmet_HMR_6471 [mitochondria] -> 9-carboxy-gamma-chromanol [mitochondria] + acetyl-CoA [mitochondria] + AMP [mitochondria] + 2 H+ [mitochondria] + H2O2 [mitochondria] + NADH [mitochondria] + PPi [mitochondria]. (No4), encoded by ACOX3.
- 8.4175e-07 prot_O00154 [extracellular] + pmet_HMR_6471 [mitochondria] -> 9-carboxy-gamma-chromanol [mitochondria] + acetyl-CoA [mitochondria] + AMP [mitochondria] + 2 H+ [mitochondria] + H2O2 [mitochondria] + NADH [mitochondria] + PPi [mitochondria]. (No5), encoded by ACOT7.
- 1.5964e-07 prot_O14734 [extracellular] + pmet_HMR_6471 [mitochondria] -> 9-carboxy-gamma-chromanol [mitochondria] + acetyl-CoA [mitochondria] + AMP [mitochondria] + 2 H+ [mitochondria] + H2O2 [mitochondria] + NADH [mitochondria] + PPi [mitochondria]. (No6), encoded by ACOT8.
- 8.4175e-07 prot_P49753 [extracellular] + pmet_HMR_6471 [mitochondria] -> 9-carboxy-gamma-chromanol [mitochondria] + acetyl-CoA [mitochondria] + AMP [mitochondria] + 2 H+ [mitochondria] + H2O2 [mitochondria] + NADH [mitochondria] + PPi [mitochondria]. (No7), encoded by ACOT2.
- 4.9017e-08 prot_P30084 [extracellular] + pmet_HMR_6471 [mitochondria] -> 9-carboxy-gamma-chromanol [mitochondria] + acetyl-CoA [mitochondria] + AMP [mitochondria] + 2 H+ [mitochondria] + H2O2 [mitochondria] + NADH [mitochondria] + PPi [mitochondria]. (No8), encoded by ECHS1.
- 4.6296e-05 prot_Q6PCB7 [extracellular] + pmet_HMR_6471 [mitochondria] -> 9-carboxy-gamma-chromanol [mitochondria] + acetyl-CoA [mitochondria] + AMP [mitochondria] + 2 H+ [mitochondria] + H2O2 [mitochondria] + NADH [mitochondria] + PPi [mitochondria]. (No9), encoded by SLC27A1.
- 1.4172e-06 prot_P51659 [extracellular] + pmet_HMR_6471 [mitochondria] -> 9-carboxy-gamma-chromanol [mitochondria] + acetyl-CoA [mitochondria] + AMP [mitochondria] + 2 H+ [mitochondria] + H2O2 [mitochondria] + NADH [mitochondria] + PPi [mitochondria]. (No10), encoded by HSD17B4.
- 1.8769e-05 prot_P55084 [extracellular] + pmet_HMR_6471 [mitochondria] -> 9-carboxy-gamma-chromanol [mitochondria] + acetyl-CoA [mitochondria] + AMP [mitochondria] + 2 H+ [mitochondria] + H2O2 [mitochondria] + NADH [mitochondria] + PPi [mitochondria]. (No11), encoded by HADHB.
- 1.5288e-07 prot_Q16836 [extracellular] + pmet_HMR_6471 [mitochondria] -> 9-carboxy-gamma-chromanol [mitochondria] + acetyl-CoA [mitochondria] + AMP [mitochondria] + 2 H+ [mitochondria] + H2O2 [mitochondria] + NADH [mitochondria] + PPi [mitochondria]. (No12), encoded by HADH.
- 0.0095785 prot_O14975 [extracellular] + pmet_HMR_6471 [mitochondria] -> 9-carboxy-gamma-chromanol [mitochondria] + acetyl-CoA [mitochondria] + AMP [mitochondria] + 2 H+ [mitochondria] + H2O2 [mitochondria] + NADH [mitochondria] + PPi [mitochondria]. (No13), encoded by SLC27A2.
- 4.6296e-05 prot_Q5K4L6 [extracellular] + pmet_HMR_6471 [mitochondria] -> 9-carboxy-gamma-chromanol [mitochondria] + acetyl-CoA [mitochondria] + AMP [mitochondria] + 2 H+ [mitochondria] + H2O2 [mitochondria] + NADH [mitochondria] + PPi [mitochondria]. (No14), encoded by SLC27A3.
- 4.6296e-05 prot_Q4L235 [extracellular] + pmet_HMR_6471 [mitochondria] -> 9-carboxy-gamma-chromanol [mitochondria] + acetyl-CoA [mitochondria] + AMP [mitochondria] + 2 H+ [mitochondria] + H2O2 [mitochondria] + NADH [mitochondria] + PPi [mitochondria]. (No15), encoded by AASDH.
- 12.8601 prot_Q15067 [extracellular] + pmet_HMR_6471 [mitochondria] -> 9-carboxy-gamma-chromanol [mitochondria] + acetyl-CoA [mitochondria] + AMP [mitochondria] + 2 H+ [mitochondria] + H2O2 [mitochondria] + NADH [mitochondria] + PPi [mitochondria]. (No16), encoded by ACOX1.
- 4.6296e-05 prot_Q96CM8 [extracellular] + pmet_HMR_6471 [mitochondria] -> 9-carboxy-gamma-chromanol [mitochondria] + acetyl-CoA [mitochondria] + AMP [mitochondria] + 2 H+ [mitochondria] + H2O2 [mitochondria] + NADH [mitochondria] + PPi [mitochondria]. (No17), encoded by ACSF2.
- 4.6296e-05 prot_Q6P1M0 [extracellular] + pmet_HMR_6471 [mitochondria] -> 9-carboxy-gamma-chromanol [mitochondria] + acetyl-CoA [mitochondria] + AMP [mitochondria] + 2 H+ [mitochondria] + H2O2 [mitochondria] + NADH [mitochondria] + PPi [mitochondria]. (No18), encoded by SLC27A4.
- 1.8769e-05 prot_P42765 [extracellular] + pmet_HMR_6471 [mitochondria] -> 9-carboxy-gamma-chromanol [mitochondria] + acetyl-CoA [mitochondria] + AMP [mitochondria] + 2 H+ [mitochondria] + H2O2 [mitochondria] + NADH [mitochondria] + PPi [mitochondria]. (No19), encoded by ACAA2.
- 4.6296e-05 prot_Q4G176 [extracellular] + pmet_HMR_6471 [mitochondria] -> 9-carboxy-gamma-chromanol [mitochondria] + acetyl-CoA [mitochondria] + AMP [mitochondria] + 2 H+ [mitochondria] + H2O2 [mitochondria] + NADH [mitochondria] + PPi [mitochondria]. (No20), encoded by ACSF3.
- 8.4175e-07 prot_Q86TX2 [extracellular] + pmet_HMR_6471 [mitochondria] -> 9-carboxy-gamma-chromanol [mitochondria] + acetyl-CoA [mitochondria] + AMP [mitochondria] + 2 H+ [mitochondria] + H2O2 [mitochondria] + NADH [mitochondria] + PPi [mitochondria]. (No21), encoded by ACOT1.
- 4.5612e-06 prot_Q9UHK6 [extracellular] + pmet_HMR_6471 [mitochondria] -> 9-carboxy-gamma-chromanol [mitochondria] + acetyl-CoA [mitochondria] + AMP [mitochondria] + 2 H+ [mitochondria] + H2O2 [mitochondria] + NADH [mitochondria] + PPi [mitochondria]. (No22), encoded by AMACR.
- 13-carboxy-alpha-tocopherol + ATP + CoA + 2 H2O + NAD+ + O2 -> 11-carboxy-alpha-chromanol + AMP + 2 H+ + H2O2 + NADH + PPi + propanoyl-CoA in the mitochondria. HMR_6482, no gene assigned.
- 11-carboxy-alpha-chromanol + ATP + CoA + 2 H2O + NAD+ + O2 -> pmet_HMR_6484 in the mitochondria. (arm), encoded by ACAA1 or HSD17B10 or HADHA or ACOX3 or ACOT7 or ACOT8 or ACOT2 or ECHS1 or SLC27A1 or HSD17B4 or HADHB or HADH or SLC27A2 or SLC27A3 or AASDH or ACOX1 or ACSF2 or SLC27A4 or ACAA2 or ACSF3 or ACOT1 or AMACR.
- 1.8769e-05 prot_P09110 [extracellular] + pmet_HMR_6484 [mitochondria] -> 9-carboxy-alpha-chromanol [mitochondria] + acetyl-CoA [mitochondria] + AMP [mitochondria] + 2 H+ [mitochondria] + H2O2 [mitochondria] + NADH [mitochondria] + PPi [mitochondria]. (No1), encoded by ACAA1.
- 9-carboxy-alpha-chromanol + ATP + CoA + 2 H2O + NAD+ + O2 -> pmet_HMR_6486 in the mitochondria. (arm), encoded by ACAA1 or HSD17B10 or HADHA or ACOX3 or ACOT7 or ACOT8 or ACOT2 or ECHS1 or SLC27A1 or HSD17B4 or HADHB or HADH or SLC27A2 or SLC27A3 or AASDH or ACOX1 or ACSF2 or SLC27A4 or ACAA2 or ACSF3 or ACOT1 or AMACR.
- 1.8769e-05 prot_P09110 [extracellular] + pmet_HMR_6486 [mitochondria] -> 7-carboxy-alpha-chromanol [mitochondria] + AMP [mitochondria] + 2 H+ [mitochondria] + H2O2 [mitochondria] + NADH [mitochondria] + PPi [mitochondria] + propanoyl-CoA [mitochondria]. (No1), encoded by ACAA1.
- 7-carboxy-alpha-chromanol + ATP + CoA + 2 H2O + NAD+ + O2 -> 5-carboxy-alpha-chromanol + acetyl-CoA + AMP + 2 H+ + H2O2 + NADH + PPi in the mitochondria. HMR_6488, no gene assigned.
- 5-carboxy-alpha-chromanol + ATP + CoA + 2 H2O + NAD+ + O2 -> pmet_HMR_6436 in the mitochondria. (arm), encoded by ACAA1 or HSD17B10 or HADHA or ACOX3 or ACOT7 or ACOT8 or ACOT2 or ECHS1 or SLC27A1 or HSD17B4 or HADHB or HADH or SLC27A2 or SLC27A3 or AASDH or ACOX1 or ACSF2 or SLC27A4 or ACAA2 or ACSF3 or ACOT1 or AMACR.
- 1.8769e-05 prot_P09110 [extracellular] + pmet_HMR_6436 [mitochondria] -> 3-carboxy-alpha-chromanol [mitochondria] + AMP [mitochondria] + 2 H+ [mitochondria] + H2O2 [mitochondria] + NADH [mitochondria] + PPi [mitochondria] + propanoyl-CoA [mitochondria]. (No1), encoded by ACAA1.
- 1.5288e-07 prot_Q99714 [extracellular] + pmet_HMR_6436 [mitochondria] -> 3-carboxy-alpha-chromanol [mitochondria] + AMP [mitochondria] + 2 H+ [mitochondria] + H2O2 [mitochondria] + NADH [mitochondria] + PPi [mitochondria] + propanoyl-CoA [mitochondria]. (No2), encoded by HSD17B10.
- 2.3837e-06 prot_P40939 [extracellular] + pmet_HMR_6436 [mitochondria] -> 3-carboxy-alpha-chromanol [mitochondria] + AMP [mitochondria] + 2 H+ [mitochondria] + H2O2 [mitochondria] + NADH [mitochondria] + PPi [mitochondria] + propanoyl-CoA [mitochondria]. (No3), encoded by HADHA.
- 12.8601 prot_O15254 [extracellular] + pmet_HMR_6436 [mitochondria] -> 3-carboxy-alpha-chromanol [mitochondria] + AMP [mitochondria] + 2 H+ [mitochondria] + H2O2 [mitochondria] + NADH [mitochondria] + PPi [mitochondria] + propanoyl-CoA [mitochondria]. (No4), encoded by ACOX3.
- 8.4175e-07 prot_O00154 [extracellular] + pmet_HMR_6436 [mitochondria] -> 3-carboxy-alpha-chromanol [mitochondria] + AMP [mitochondria] + 2 H+ [mitochondria] + H2O2 [mitochondria] + NADH [mitochondria] + PPi [mitochondria] + propanoyl-CoA [mitochondria]. (No5), encoded by ACOT7.
- 1.5964e-07 prot_O14734 [extracellular] + pmet_HMR_6436 [mitochondria] -> 3-carboxy-alpha-chromanol [mitochondria] + AMP [mitochondria] + 2 H+ [mitochondria] + H2O2 [mitochondria] + NADH [mitochondria] + PPi [mitochondria] + propanoyl-CoA [mitochondria]. (No6), encoded by ACOT8.
- 8.4175e-07 prot_P49753 [extracellular] + pmet_HMR_6436 [mitochondria] -> 3-carboxy-alpha-chromanol [mitochondria] + AMP [mitochondria] + 2 H+ [mitochondria] + H2O2 [mitochondria] + NADH [mitochondria] + PPi [mitochondria] + propanoyl-CoA [mitochondria]. (No7), encoded by ACOT2.
- 4.9017e-08 prot_P30084 [extracellular] + pmet_HMR_6436 [mitochondria] -> 3-carboxy-alpha-chromanol [mitochondria] + AMP [mitochondria] + 2 H+ [mitochondria] + H2O2 [mitochondria] + NADH [mitochondria] + PPi [mitochondria] + propanoyl-CoA [mitochondria]. (No8), encoded by ECHS1.
- 4.6296e-05 prot_Q6PCB7 [extracellular] + pmet_HMR_6436 [mitochondria] -> 3-carboxy-alpha-chromanol [mitochondria] + AMP [mitochondria] + 2 H+ [mitochondria] + H2O2 [mitochondria] + NADH [mitochondria] + PPi [mitochondria] + propanoyl-CoA [mitochondria]. (No9), encoded by SLC27A1.
- 1.4172e-06 prot_P51659 [extracellular] + pmet_HMR_6436 [mitochondria] -> 3-carboxy-alpha-chromanol [mitochondria] + AMP [mitochondria] + 2 H+ [mitochondria] + H2O2 [mitochondria] + NADH [mitochondria] + PPi [mitochondria] + propanoyl-CoA [mitochondria]. (No10), encoded by HSD17B4.
- 1.8769e-05 prot_P55084 [extracellular] + pmet_HMR_6436 [mitochondria] -> 3-carboxy-alpha-chromanol [mitochondria] + AMP [mitochondria] + 2 H+ [mitochondria] + H2O2 [mitochondria] + NADH [mitochondria] + PPi [mitochondria] + propanoyl-CoA [mitochondria]. (No11), encoded by HADHB.
- 1.5288e-07 prot_Q16836 [extracellular] + pmet_HMR_6436 [mitochondria] -> 3-carboxy-alpha-chromanol [mitochondria] + AMP [mitochondria] + 2 H+ [mitochondria] + H2O2 [mitochondria] + NADH [mitochondria] + PPi [mitochondria] + propanoyl-CoA [mitochondria]. (No12), encoded by HADH.
- 0.0095785 prot_O14975 [extracellular] + pmet_HMR_6436 [mitochondria] -> 3-carboxy-alpha-chromanol [mitochondria] + AMP [mitochondria] + 2 H+ [mitochondria] + H2O2 [mitochondria] + NADH [mitochondria] + PPi [mitochondria] + propanoyl-CoA [mitochondria]. (No13), encoded by SLC27A2.
- 4.6296e-05 prot_Q5K4L6 [extracellular] + pmet_HMR_6436 [mitochondria] -> 3-carboxy-alpha-chromanol [mitochondria] + AMP [mitochondria] + 2 H+ [mitochondria] + H2O2 [mitochondria] + NADH [mitochondria] + PPi [mitochondria] + propanoyl-CoA [mitochondria]. (No14), encoded by SLC27A3.
- 4.6296e-05 prot_Q4L235 [extracellular] + pmet_HMR_6436 [mitochondria] -> 3-carboxy-alpha-chromanol [mitochondria] + AMP [mitochondria] + 2 H+ [mitochondria] + H2O2 [mitochondria] + NADH [mitochondria] + PPi [mitochondria] + propanoyl-CoA [mitochondria]. (No15), encoded by AASDH.
- 12.8601 prot_Q15067 [extracellular] + pmet_HMR_6436 [mitochondria] -> 3-carboxy-alpha-chromanol [mitochondria] + AMP [mitochondria] + 2 H+ [mitochondria] + H2O2 [mitochondria] + NADH [mitochondria] + PPi [mitochondria] + propanoyl-CoA [mitochondria]. (No16), encoded by ACOX1.
- 4.6296e-05 prot_Q96CM8 [extracellular] + pmet_HMR_6436 [mitochondria] -> 3-carboxy-alpha-chromanol [mitochondria] + AMP [mitochondria] + 2 H+ [mitochondria] + H2O2 [mitochondria] + NADH [mitochondria] + PPi [mitochondria] + propanoyl-CoA [mitochondria]. (No17), encoded by ACSF2.
- 4.6296e-05 prot_Q6P1M0 [extracellular] + pmet_HMR_6436 [mitochondria] -> 3-carboxy-alpha-chromanol [mitochondria] + AMP [mitochondria] + 2 H+ [mitochondria] + H2O2 [mitochondria] + NADH [mitochondria] + PPi [mitochondria] + propanoyl-CoA [mitochondria]. (No18), encoded by SLC27A4.
- 1.8769e-05 prot_P42765 [extracellular] + pmet_HMR_6436 [mitochondria] -> 3-carboxy-alpha-chromanol [mitochondria] + AMP [mitochondria] + 2 H+ [mitochondria] + H2O2 [mitochondria] + NADH [mitochondria] + PPi [mitochondria] + propanoyl-CoA [mitochondria]. (No19), encoded by ACAA2.
- 4.6296e-05 prot_Q4G176 [extracellular] + pmet_HMR_6436 [mitochondria] -> 3-carboxy-alpha-chromanol [mitochondria] + AMP [mitochondria] + 2 H+ [mitochondria] + H2O2 [mitochondria] + NADH [mitochondria] + PPi [mitochondria] + propanoyl-CoA [mitochondria]. (No20), encoded by ACSF3.
- 8.4175e-07 prot_Q86TX2 [extracellular] + pmet_HMR_6436 [mitochondria] -> 3-carboxy-alpha-chromanol [mitochondria] + AMP [mitochondria] + 2 H+ [mitochondria] + H2O2 [mitochondria] + NADH [mitochondria] + PPi [mitochondria] + propanoyl-CoA [mitochondria]. (No21), encoded by ACOT1.
- 4.5612e-06 prot_Q9UHK6 [extracellular] + pmet_HMR_6436 [mitochondria] -> 3-carboxy-alpha-chromanol [mitochondria] + AMP [mitochondria] + 2 H+ [mitochondria] + H2O2 [mitochondria] + NADH [mitochondria] + PPi [mitochondria] + propanoyl-CoA [mitochondria]. (No22), encoded by AMACR.
- 1.5288e-07 prot_Q99714 [extracellular] + pmet_HMR_6486 [mitochondria] -> 7-carboxy-alpha-chromanol [mitochondria] + AMP [mitochondria] + 2 H+ [mitochondria] + H2O2 [mitochondria] + NADH [mitochondria] + PPi [mitochondria] + propanoyl-CoA [mitochondria]. (No2), encoded by HSD17B10.
- 2.3837e-06 prot_P40939 [extracellular] + pmet_HMR_6486 [mitochondria] -> 7-carboxy-alpha-chromanol [mitochondria] + AMP [mitochondria] + 2 H+ [mitochondria] + H2O2 [mitochondria] + NADH [mitochondria] + PPi [mitochondria] + propanoyl-CoA [mitochondria]. (No3), encoded by HADHA.
- 12.8601 prot_O15254 [extracellular] + pmet_HMR_6486 [mitochondria] -> 7-carboxy-alpha-chromanol [mitochondria] + AMP [mitochondria] + 2 H+ [mitochondria] + H2O2 [mitochondria] + NADH [mitochondria] + PPi [mitochondria] + propanoyl-CoA [mitochondria]. (No4), encoded by ACOX3.
- 8.4175e-07 prot_O00154 [extracellular] + pmet_HMR_6486 [mitochondria] -> 7-carboxy-alpha-chromanol [mitochondria] + AMP [mitochondria] + 2 H+ [mitochondria] + H2O2 [mitochondria] + NADH [mitochondria] + PPi [mitochondria] + propanoyl-CoA [mitochondria]. (No5), encoded by ACOT7.
- 1.5964e-07 prot_O14734 [extracellular] + pmet_HMR_6486 [mitochondria] -> 7-carboxy-alpha-chromanol [mitochondria] + AMP [mitochondria] + 2 H+ [mitochondria] + H2O2 [mitochondria] + NADH [mitochondria] + PPi [mitochondria] + propanoyl-CoA [mitochondria]. (No6), encoded by ACOT8.
- 8.4175e-07 prot_P49753 [extracellular] + pmet_HMR_6486 [mitochondria] -> 7-carboxy-alpha-chromanol [mitochondria] + AMP [mitochondria] + 2 H+ [mitochondria] + H2O2 [mitochondria] + NADH [mitochondria] + PPi [mitochondria] + propanoyl-CoA [mitochondria]. (No7), encoded by ACOT2.
- 4.9017e-08 prot_P30084 [extracellular] + pmet_HMR_6486 [mitochondria] -> 7-carboxy-alpha-chromanol [mitochondria] + AMP [mitochondria] + 2 H+ [mitochondria] + H2O2 [mitochondria] + NADH [mitochondria] + PPi [mitochondria] + propanoyl-CoA [mitochondria]. (No8), encoded by ECHS1.
- 4.6296e-05 prot_Q6PCB7 [extracellular] + pmet_HMR_6486 [mitochondria] -> 7-carboxy-alpha-chromanol [mitochondria] + AMP [mitochondria] + 2 H+ [mitochondria] + H2O2 [mitochondria] + NADH [mitochondria] + PPi [mitochondria] + propanoyl-CoA [mitochondria]. (No9), encoded by SLC27A1.
- 1.4172e-06 prot_P51659 [extracellular] + pmet_HMR_6486 [mitochondria] -> 7-carboxy-alpha-chromanol [mitochondria] + AMP [mitochondria] + 2 H+ [mitochondria] + H2O2 [mitochondria] + NADH [mitochondria] + PPi [mitochondria] + propanoyl-CoA [mitochondria]. (No10), encoded by HSD17B4.
- 1.8769e-05 prot_P55084 [extracellular] + pmet_HMR_6486 [mitochondria] -> 7-carboxy-alpha-chromanol [mitochondria] + AMP [mitochondria] + 2 H+ [mitochondria] + H2O2 [mitochondria] + NADH [mitochondria] + PPi [mitochondria] + propanoyl-CoA [mitochondria]. (No11), encoded by HADHB.
- 1.5288e-07 prot_Q16836 [extracellular] + pmet_HMR_6486 [mitochondria] -> 7-carboxy-alpha-chromanol [mitochondria] + AMP [mitochondria] + 2 H+ [mitochondria] + H2O2 [mitochondria] + NADH [mitochondria] + PPi [mitochondria] + propanoyl-CoA [mitochondria]. (No12), encoded by HADH.
- 0.0095785 prot_O14975 [extracellular] + pmet_HMR_6486 [mitochondria] -> 7-carboxy-alpha-chromanol [mitochondria] + AMP [mitochondria] + 2 H+ [mitochondria] + H2O2 [mitochondria] + NADH [mitochondria] + PPi [mitochondria] + propanoyl-CoA [mitochondria]. (No13), encoded by SLC27A2.
- 4.6296e-05 prot_Q5K4L6 [extracellular] + pmet_HMR_6486 [mitochondria] -> 7-carboxy-alpha-chromanol [mitochondria] + AMP [mitochondria] + 2 H+ [mitochondria] + H2O2 [mitochondria] + NADH [mitochondria] + PPi [mitochondria] + propanoyl-CoA [mitochondria]. (No14), encoded by SLC27A3.
- 4.6296e-05 prot_Q4L235 [extracellular] + pmet_HMR_6486 [mitochondria] -> 7-carboxy-alpha-chromanol [mitochondria] + AMP [mitochondria] + 2 H+ [mitochondria] + H2O2 [mitochondria] + NADH [mitochondria] + PPi [mitochondria] + propanoyl-CoA [mitochondria]. (No15), encoded by AASDH.
- 12.8601 prot_Q15067 [extracellular] + pmet_HMR_6486 [mitochondria] -> 7-carboxy-alpha-chromanol [mitochondria] + AMP [mitochondria] + 2 H+ [mitochondria] + H2O2 [mitochondria] + NADH [mitochondria] + PPi [mitochondria] + propanoyl-CoA [mitochondria]. (No16), encoded by ACOX1.
- 4.6296e-05 prot_Q96CM8 [extracellular] + pmet_HMR_6486 [mitochondria] -> 7-carboxy-alpha-chromanol [mitochondria] + AMP [mitochondria] + 2 H+ [mitochondria] + H2O2 [mitochondria] + NADH [mitochondria] + PPi [mitochondria] + propanoyl-CoA [mitochondria]. (No17), encoded by ACSF2.
- 4.6296e-05 prot_Q6P1M0 [extracellular] + pmet_HMR_6486 [mitochondria] -> 7-carboxy-alpha-chromanol [mitochondria] + AMP [mitochondria] + 2 H+ [mitochondria] + H2O2 [mitochondria] + NADH [mitochondria] + PPi [mitochondria] + propanoyl-CoA [mitochondria]. (No18), encoded by SLC27A4.
- 1.8769e-05 prot_P42765 [extracellular] + pmet_HMR_6486 [mitochondria] -> 7-carboxy-alpha-chromanol [mitochondria] + AMP [mitochondria] + 2 H+ [mitochondria] + H2O2 [mitochondria] + NADH [mitochondria] + PPi [mitochondria] + propanoyl-CoA [mitochondria]. (No19), encoded by ACAA2.
- 4.6296e-05 prot_Q4G176 [extracellular] + pmet_HMR_6486 [mitochondria] -> 7-carboxy-alpha-chromanol [mitochondria] + AMP [mitochondria] + 2 H+ [mitochondria] + H2O2 [mitochondria] + NADH [mitochondria] + PPi [mitochondria] + propanoyl-CoA [mitochondria]. (No20), encoded by ACSF3.